One subsystem of ER (cumbof/muODE), a genome-scale metabolic model of an organism or community that the file does not name: 54 reactions and 4 genes.

- ATP + CoA + Succinate <-> Phosphate + ADP + Succinyl-CoA in the cytosol. Succinate:CoA ligase (ADP-forming) (EC 6.2.1.5), no gene assigned.
- CoA + 3-Oxoadipyl-CoA -> Acetyl-CoA + Succinyl-CoA in the cytosol. Succinyl-CoA:acetyl-CoA C-acyltransferase (EC 2.3.1.16, 2.3.1.9), encoded by CP001107_1_636.
- 2 H+ + FAD + Propionyl-CoA -> Acrylyl-CoA + FADH2 in the cytosol. Propanoyl-CoA:(acceptor) 2,3-oxidoreductase (EC 1.3.8.1), encoded by CP001107_1_638.
- 3-Hydroxypropanoyl-CoA <-> H2O + Acrylyl-CoA in the cytosol. 3-Hydroxypropionyl-CoA hydro-lyase (EC 4.2.1.116), encoded by CP001107_1_876.
- H+ + FAD + Palmitoyl-CoA -> FADH2 + (2E)-Hexadecenoyl-CoA in the cytosol. Palmitoyl-CoA:oxygen 2-oxidoreductase (EC 1.3.8.7), encoded by CP001107_1_638.
- (S)-3-Hydroxyhexadecanoyl-CoA <-> H2O + (2E)-Hexadecenoyl-CoA in the cytosol. (S)-3-Hydroxyhexadecanoyl-CoA hydro-lyase (EC 4.2.1.74), encoded by CP001107_1_876.
- NAD + (S)-3-Hydroxybutyryl-CoA <-> H+ + NADH + Acetoacetyl-CoA in the cytosol. (S)-3-Hydroxybutanoyl-CoA:NAD+ oxidoreductase (EC 1.1.1.35), encoded by CP001107_1_637.
- H+ + ATP + CoA + Itaconate <-> Phosphate + ADP + Itaconyl-CoA in the cytosol. Itaconate:CoA ligase (ADP-forming) (EC 6.2.1.5), no gene assigned.
- H+ + FAD + Octanoyl-CoA <-> FADH2 + (2E)-Octenoyl-CoA in the cytosol. Octanoyl-CoA:oxygen 2-oxidoreductase (EC 1.3.8.7), encoded by CP001107_1_638.
- (S)-Hydroxyoctanoyl-CoA <-> H2O + (2E)-Octenoyl-CoA in the cytosol. (S)-Hydroxyoctanoyl-CoA hydro-lyase (EC 4.2.1.74), encoded by CP001107_1_876.
- H+ + FAD + Lauroyl-CoA <-> FADH2 + (2E)-Dodecenoyl-CoA in the cytosol. Lauroyl-CoA:(acceptor) 2,3-oxidoreductase (EC 1.3.8.7), encoded by CP001107_1_638.
- (S)-3-Hydroxydodecanoyl-CoA <-> H2O + (2E)-Dodecenoyl-CoA in the cytosol. (S)-3-Hydroxydodecanoyl-CoA hydro-lyase (EC 4.2.1.74), encoded by CP001107_1_876.
- H+ + FAD + Myristoyl-CoA <-> FADH2 + (2E)-Tetradecenoyl-CoA in the cytosol. Tetradecanoyl-CoA:(acceptor) 2,3-oxidoreductase (EC 1.3.8.7), encoded by CP001107_1_638.
- (S)-3-Hydroxytetradecanoyl-CoA <-> H2O + (2E)-Tetradecenoyl-CoA in the cytosol. (S)-3-Hydroxytetradecanoyl-CoA hydro-lyase (EC 4.2.1.74), encoded by CP001107_1_876.
- H+ + FAD + Isovaleryl-CoA -> FADH2 + Dimethylacryloyl-CoA in the cytosol. 3-Methylbutanoyl-CoA:(acceptor) 2,3-oxidoreductase (EC 1.3.8.4), encoded by CP001107_1_638.
- 3-Hydroxyisovaleryl-CoA <-> H2O + H+ + Dimethylacryloyl-CoA in the cytosol. 3-Hydroxyisopentyl-CoA hydro-lyase (EC 4.2.1.17), encoded by CP001107_1_876.
- 2-methyl-3-hydroxy-butyryl-CoA <-> H2O + Tiglyl-CoA in the cytosol. (2S,3S)-3-Hydroxy-2-methylbutanoyl-CoA hydro-liase (EC 4.2.1.150), encoded by CP001107_1_876.
- H2O + H+ + Tiglyl-CoA <-> 3-Hydroxy-2-methyl-butyryl-CoA in the cytosol. Enoyl-CoA-hydratase-1 (EC 4.2.1.17), encoded by CP001107_1_876.
- H2O + Methacrylyl-CoA <-> (S)-3-Hydroxyisobutyryl-CoA in the cytosol. (S)-3-Hydroxyisobutyryl-CoA hydro-lyase (EC 4.2.1.150), encoded by CP001107_1_876.
- NAD + (S)-3-Hydroxyhexadecanoyl-CoA <-> H+ + NADH + 3-Oxopalmitoyl-CoA in the cytosol. (S)-3-Hydroxyhexadecanoyl-CoA:NAD+ oxidoreductase (EC 1.1.1.35), encoded by CP001107_1_637.
- NAD + (S)-3-Hydroxydodecanoyl-CoA <-> H+ + NADH + 3-Oxododecanoyl-CoA in the cytosol. (S)-3-Hydroxydodecanoyl-CoA:NAD+ oxidoreductase (EC 1.1.1.35), encoded by CP001107_1_637.
- NAD + (S)-Hydroxydecanoyl-CoA <-> H+ + NADH + 3-Oxodecanoyl-CoA in the cytosol. (S)-Hydroxydecanoyl-CoA:NAD+ oxidoreductase (EC 1.1.1.35), encoded by CP001107_1_637.
- (S)-Hydroxydecanoyl-CoA <-> H2O + (2E)-Decenoyl-CoA in the cytosol. (S)-Hydroxydecanoyl-CoA hydro-lyase (EC 4.2.1.74), encoded by CP001107_1_876.
- H+ + FAD + Decanoyl-CoA <-> FADH2 + (2E)-Decenoyl-CoA in the cytosol. Decanoyl-CoA:(acceptor) 2,3-oxidoreductase (EC 1.3.8.7), encoded by CP001107_1_638.
- NAD + (S)-Hydroxyoctanoyl-CoA <-> H+ + NADH + 3-Oxooctanoyl-CoA in the cytosol. (S)-Hydroxyoctanoyl-CoA:NAD+ oxidoreductase (EC 1.1.1.35), encoded by CP001107_1_637.
- NAD + (S)-Hydroxyhexanoyl-CoA <-> H+ + NADH + 3-Oxohexanoyl-CoA in the cytosol. (S)-Hydroxyhexanoyl-CoA:NAD+ oxidoreductase (EC 1.1.1.35), encoded by CP001107_1_637.
- (S)-Hydroxyhexanoyl-CoA <-> H2O + (2E)-Hexenoyl-CoA in the cytosol. (S)-Hydroxyhexanoyl-CoA hydro-lyase (EC 4.2.1.74), encoded by CP001107_1_876.
- H+ + FAD + Hexanoyl-CoA <-> FADH2 + (2E)-Hexenoyl-CoA in the cytosol. Hexanoyl-CoA:(acceptor) 2,3-oxidoreductase (EC 1.3.8.1), encoded by CP001107_1_638.
- NAD + 3alpha,7alpha,24-Trihydroxy-5beta-cholestanoyl-CoA <-> H+ + NADH + 3alpha,7alpha-Dihydroxy-5beta-24-oxocholestanoyl-CoA in the cytosol. 3alpha,7alpha,24-trihydroxy-5beta-cholestanoyl-CoA:NAD+ oxidoreductase (EC 1.1.1.35), encoded by CP001107_1_637.
- NAD + 3alpha,7alpha,12alpha,24-Tetrahydroxy-5beta-cholestanoyl-CoA <-> H+ + NADH + 3alpha,7alpha,12alpha-Trihydroxy-5beta-24-oxocholestanoyl-CoA in the cytosol. 3alpha,7alpha,12alpha,24-tetrahydroxy-5beta-cholestanoyl-CoA:NAD+ oxidoreductase (EC 1.1.1.35), encoded by CP001107_1_637.
- NAD + (24R,25R)-3alpha,7alpha,12alpha,24-Tetrahydroxy-5beta-cholestan-26- oyl-CoA <-> H+ + NADH + 3alpha,7alpha,12alpha-Trihydroxy-5beta-24-oxocholestanoyl-CoA in the cytosol. 3alpha,7alpha,12alpha,24-tetrahydroxy-5beta-cholestanoyl-CoA:NAD+ oxidoreductase (EC 1.1.1.35), encoded by CP001107_1_637.
- NAD + (Hydroxymethylphenyl)succinyl-CoA <-> H+ + NADH + Benzoylsuccinyl-CoA in the cytosol. (3S)-3-Hydroxyacyl-CoA:NAD+ oxidoreductase (EC 1.1.1.35), encoded by CP001107_1_637.
- H2O + cis-2-Methyl-5-isopropylhexa-2,5-dienoyl-CoA <-> 3-Hydroxy-2,6-dimethyl-5-methylene-heptanoyl-CoA in the cytosol. cis-2-Methyl-5-isopropylhexa-2,5-dienoyl-CoA hydro-lyase (EC 4.2.1.17), encoded by CP001107_1_876.
- H2O + trans-2-Methyl-5-isopropylhexa-2,5-dienoyl-CoA <-> 3-Hydroxy-2,6-dimethyl-5-methylene-heptanoyl-CoA in the cytosol. trans-2-Methyl-5-isopropylhexa-2,5-dienoyl-CoA hydro-lyase (EC 4.2.1.17), encoded by CP001107_1_876.
- H+ + NADH + 3-Oxoadipyl-CoA -> NAD + (3S)-3-Hydroxyadipyl-CoA in the cytosol. (S)-3-hydroxyacyl-CoA:NAD+ oxidoreductase (EC 1.1.1.35), encoded by CP001107_1_637.
- H2O + 5-Carboxy-2-pentenoyl-CoA <-> H+ + (3S)-3-Hydroxyadipyl-CoA in the cytosol. (3S)-3-hydroxyacyl-CoA hydro-lyase (EC 4.2.1.17), encoded by CP001107_1_876.
- NAD + (S)-3-Hydroxyacyl-CoA <-> H+ + NADH + 3-Oxoacyl-CoA in the cytosol. (3S)-3-Hydroxyacyl-CoA:NAD+ oxidoreductase (EC 1.1.1.35), encoded by CP001107_1_637.
- (S)-3-Hydroxyacyl-CoA <-> H2O + trans-2-Enoyl-CoA in the cytosol. (3S)-3-Hydroxyacyl-CoA hydro-lyase (EC 4.2.1.74), encoded by CP001107_1_876.
- (R)-3-Hydroxyacyl-CoA <-> H2O + cis-2,3-Dehydroacyl-CoA in the cytosol. (3R)-3-Hydroxyacyl-CoA hydro-lyase (EC 4.2.1.17), encoded by CP001107_1_876.
- 2 H+ + Propionyl-CoA + Electron-transferring flavoprotein -> Acrylyl-CoA + Reduced electron-transferring flavoprotein in the cytosol. Propanoyl-CoA:(acceptor) 2,3-oxidoreductase (EC 1.3.8.7), encoded by CP001107_1_638.
- H+ + NADH + 3-Oxotetradecanoyl-CoA -> NAD + (S)-3-Hydroxytetradecanoyl-CoA in the cytosol. (S)-3-Hydroxytetradecanoyl-CoA:NAD+ oxidoreductase (EC 1.1.1.35), encoded by CP001107_1_637.
- 3-Hydroxy-OPC8-CoA <-> H2O + trans-2-Enoyl-OPC8-CoA in the cytosol. rxn07679 (EC 4.2.1.74), encoded by CP001107_1_876.
- NAD + 3-Hydroxy-OPC8-CoA <-> H+ + NADH + 3-Oxo-OPC8-CoA in the cytosol. rxn07680 (EC 1.1.1.35), encoded by CP001107_1_637.
- 3-Hydroxy-OPC6-CoA <-> H2O + trans-2-Enoyl-OPC6-CoA in the cytosol. rxn07683 (EC 4.2.1.74), encoded by CP001107_1_876.
- NAD + 3-Hydroxy-OPC6-CoA <-> H+ + NADH + 3-Oxo-OPC6-CoA in the cytosol. rxn07684 (EC 1.1.1.35), encoded by CP001107_1_637.
- 3-Hydroxy-OPC4-CoA <-> H2O + trans-2-Enoyl-OPC4-CoA in the cytosol. rxn07687 (EC 4.2.1.74), encoded by CP001107_1_876.
- NAD + 3-Hydroxy-OPC4-CoA <-> H+ + NADH + 3-Oxo-OPC4-CoA in the cytosol. rxn07688 (EC 1.1.1.35), encoded by CP001107_1_637.
- H2O + (2E)-5-Methylhexa-2,4-dienoyl-CoA <-> 3-Hydroxy-5-methylhex-4-enoyl-CoA in the cytosol. 3-hydroxy-5-methylhex-4-enoyl-CoA hydro-lyase (EC 4.2.1.17), encoded by CP001107_1_876.
- NAD + 3-Hydroxy-5-methylhex-4-enoyl-CoA <-> H+ + NADH + 5-Methyl-3-oxo-4-hexenoyl-CoA in the cytosol. 3-hydroxy-5-methylhex-4-enoyl-CoA:NAD+ oxidoreductase (EC 1.1.1.35), encoded by CP001107_1_637.
- 2 H+ + FAD + strcoa -> FADH2 + (2E)-Octadecenoyl-CoA in the cytosol. acyl-CoA dehydrogenase (octadecanoyl-CoA) (EC 1.3.8.7), encoded by CP001107_1_638.
- (S)-3-Hydroxyoctadecanoyl-CoA <-> H2O + (2E)-Octadecenoyl-CoA in the cytosol. 3-hydroxyacyl-CoA dehydratase (3-hydroxyoctadecanoyl-CoA) (EC 4.2.1.17), encoded by CP001107_1_876.
- NAD + (S)-3-Hydroxyoctadecanoyl-CoA -> H+ + NADH + 3-Oxostearoyl-CoA in the cytosol. 3-hydroxyacyl-CoA dehydrogenase (3-oxooctadecanoyl-CoA) (EC 1.1.1.35), encoded by CP001107_1_637.
- H2O + H+ + Methacrylyl-CoA <-> 3-Hydroxyisobutyryl-CoA in the cytosol. Enoyl-CoA hydratase (EC 4.2.1.17), encoded by CP001107_1_876.
- NAD + (2R)-3-hydroxy-2-methylpropanoate <-> H+ + NADH + (2S)-2-methyl-3-oxopropanoate in the cytosol. 3-Hydroxy-2-methylpropanoate:NAD+ oxidoreductase (EC 1.1.1.35), encoded by CP001107_1_637.

Subsystem: adipate degradation